One subsystem of Lactobacillus rhamnosus PEL5 (Tjmoutinho/Lactobacillus), a genome-scale metabolic model of Lacticaseibacillus rhamnosus: 15 reactions and 15 genes.
The model file names no subsystems; reactions are grouped by the subsystem or pathway that their identifiers have in BiGG, VMH, KEGG or MetaCyc, so a group may be only a fragment of its pathway.

1. 5-Amino-2-oxopentanoate:2-oxoglutarate aminotransferase, EC 2.6.1.9
   2-Oxoglutarate + L-histidinol-phosphate <-> L-Glutamate + imidazole acetol-phosphate  (cytosol)
   Genes: 1457395_._3_._peg_._826 or 1457395_._3_._peg_._837

2. N-Formyl-L-glutamate amidohydrolase, EC 3.5.1.68
   H2O + N-Formyl-L-glutamate <-> L-Glutamate + Formate  (cytosol)
   Genes: 1457395_._3_._peg_._2119

3. N-Formimino-L-glutamate formiminohydrolase, EC 3.5.3.8
   L-Glutamate + Formamide -> H2O + N-Formimino-L-glutamate  (cytosol)
   Genes: 1457395_._3_._peg_._1221

4. 5-Formiminotetrahydrofolate:L-glutamate N-formiminotransferase, EC 2.1.2.5
   L-Glutamate + 5-Formiminotetrahydrofolate <-> Tetrahydrofolate + N-Formimino-L-glutamate  (cytosol)
   Genes: 1457395_._3_._peg_._1613

5. N-Formyl-L-aspartate amidohydrolase, EC 3.5.1.15, 3.5.1.8
   H2O + N-Formyl-L-aspartate <-> L-Aspartate + Formate  (cytosol)
   Genes: 1457395_._3_._peg_._1296

6. 1-(5-phospho-D-ribosyl)-ATP:diphosphate phospho-alpha-D-ribosyl-transferase, EC 2.4.2.17
   ATP + PRPP -> PPi + H+ + Phosphoribosyl-ATP  (cytosol)
   Genes: 1457395_._3_._peg_._827

7. Phosphoribosyl-ATP pyrophosphohydrolase, EC 3.6.1.31
   H2O + Phosphoribosyl-ATP -> PPi + 2 H+ + Phosphoribosyl-AMP  (cytosol)
   Genes: (1457395_._3_._peg_._835 or 1457395_._3_._peg_._836) and 1457395_._3_._peg_._835

8. 1-(5-phospho-D-ribosyl)-AMP 1,6-hydrolase, EC 3.5.4.19
   H2O + Phosphoribosyl-AMP <-> phosphoribosylformiminoaicar-phosphate  (cytosol)
   Genes: (1457395_._3_._peg_._835 or 1457395_._3_._peg_._836) and 1457395_._3_._peg_._835

9. N-(5'-Phospho-D-ribosylformimino)-5-amino-1- (5''-phospho-D-ribosyl)-4-imidazolecarboxamide ketol-isomerase, EC 5.3.1.16
   H+ + phosphoribosylformiminoaicar-phosphate <-> phosphoribulosylformimino-AICAR-phosphate  (cytosol)
   Genes: 1457395_._3_._peg_._833

10. Imidazole-glycerol-3-phosphate synthase, EC 2.4.2.-, 4.1.3.-, 4.3.2.10
   L-Glutamine + phosphoribulosylformimino-AICAR-phosphate -> L-Glutamate + 2 H+ + D-erythro-imidazol-glycerol-phosphate + AICAR  (cytosol)
   Genes: 1457395_._3_._peg_._834

11. D-erythro-1-(Imidazol-4-yl)glycerol 3-phosphate hydro-lyase, EC 4.2.1.19
   D-erythro-imidazol-glycerol-phosphate -> H2O + imidazole acetol-phosphate  (cytosol)
   Genes: 1457395_._3_._peg_._831

12. L-Histidinol-phosphate phosphohydrolase, EC 3.1.3.15
   H2O + L-histidinol-phosphate -> Phosphate + L-Histidinol  (cytosol)
   Genes: 1457395_._3_._peg_._170

13. L-Histidinol:NAD+ oxidoreductase, EC 1.1.1.23
   NAD + L-Histidinol <-> NADH + H+ + L-Histidinal  (cytosol)
   Genes: 1457395_._3_._peg_._829 or 1457395_._3_._peg_._829

14. L-Histidinal:NAD+ oxidoreductase, EC 1.1.1.23
   H2O + NAD + L-Histidinal -> NADH + 2 H+ + L-Histidine  (cytosol)
   Genes: 1457395_._3_._peg_._829 or 1457395_._3_._peg_._829

15. beta-Alanyl-N(pai)-methyl-L-histidine hydrolase, EC 3.4.13.20, 3.4.13.5
   H2O + Anserine <-> beta-Alanine + 1-Methylhistidine  (cytosol)
   Genes: 1457395_._3_._peg_._1545

Subsystem: Histidine metabolism